One subsystem of AGORA2 Staphylococcus epidermidis VCU081, a genome-scale metabolic model of Staphylococcus epidermidis VCU081, version 2.01: 178 reactions and 70 genes (part 1 of 2).

- 14-methyl-hexa-decanoyl-ACP + CoA ⇌ acyl carrier protein + fa12coa,Anteiso-C17:0 CoA Anteisoheptadecanoyl-CoA in the cytosol. 14-methyl-hexa-decanoyl-ACP[acyl-carrier-protein] transferase (EC 2.3.1.180), encoded by SEVCU081_RS05250 or WP_001830062.1.
- 2-methylbutanoyl-CoA(4-) + acyl carrier protein ⇌ 2-methylbutanoyl-ACP,2-methylbutyryl-ACP + CoA in the cytosol. 2-methylbutanoyl-CoA[acyl-carrier-protein] transferase (EC 2.3.1.180), encoded by SEVCU081_RS05250 or WP_001830062.1.
- 12-methyl-tetra-decanoyl-ACP + CoA ⇌ acyl carrier protein + fa4coa,Anteiso-C15:0 CoA Anteisopentadecanoyl-CoA in the cytosol. 12-methyl-tetra-decanoyl-ACP[acyl-carrier-protein] transferase (EC 2.3.1.180), encoded by WP_001830062.1 or SEVCU081_RS05250.
- acyl carrier protein + isobutyryl-CoA(4-) ⇌ 2-methylpropionyl-ACP,isobutyryl-ACP + CoA in the cytosol. 2-methylpropionyl-CoA[acyl-carrier-protein] transferase (EC 2.3.1.180), encoded by SEVCU081_RS05250 or WP_001830062.1.
- 14-methyl-pentadecanoyl-ACP + CoA ⇌ acyl carrier protein + fa6coa,Iso-C16:0 CoA Isohexadecanoyl-CoA in the cytosol. 14-methyl-pentadecanoyl-ACP[acyl-carrier-protein] transferase (EC 2.3.1.180), encoded by WP_001830062.1 or SEVCU081_RS05250.
- 15-methyl-hexa-decanoyl-ACP + CoA ⇌ acyl carrier protein + fa11coa, Iso-C17:0 CoA Isoheptadecanoyl-CoA in the cytosol. 15-methyl-hexa-decanoyl-ACP[acyl-carrier-protein] transferase (EC 2.3.1.180), encoded by SEVCU081_RS05250 or WP_001830062.1.
- 13-methyl-tetra-decanoyl-ACP + CoA ⇌ acyl carrier protein + fa3coa,Iso-C15:0 CoA Isopentadecanoyl-CoA in the cytosol. 13-methyl-tetra-decanoyl-ACP[acyl-carrier-protein] transferase (EC 2.3.1.180), encoded by WP_001830062.1 or SEVCU081_RS05250.
- 12-methyl-tridecanoyl-ACP + CoA ⇌ acyl carrier protein + fa1coa,Iso-C14:0 CoA Isotetradecanoyl-CoA in the cytosol. 12-methyl-tridecanoyl-ACP[acyl-carrier-protein] transferase (EC 2.3.1.180), encoded by SEVCU081_RS05250 or WP_001830062.1.
- acyl carrier protein + Isovaleryl-CoA ⇌ 3-methylbutanoyl-ACP,isovaleryl-ACP + CoA in the cytosol. 3-methylbutanoyl-CoA[acyl-carrier-protein] transferase (EC 2.3.1.180), encoded by SEVCU081_RS05250 or WP_001830062.1.
- CoA + Palmitoyl-ACP (n-C16:0ACP) ⇌ acyl carrier protein + Palmitoyl-CoA (n-C16:0CoA) in the cytosol. hexadecanoyl-ACP[acyl-carrier-protein] transferase (EC 2.3.1.180), encoded by SEVCU081_RS05250 or WP_001830062.1.
- CoA + Octadecanoyl-ACP (n-C18:0ACP) ⇌ acyl carrier protein + Stearoyl-CoA (n-C18:0CoA) in the cytosol. stearyl-ACP[acyl-carrier-protein] transferase (EC 2.3.1.180), encoded by WP_001830062.1 or SEVCU081_RS05250.
- CoA + Myristoyl-ACP (n-C14:0ACP) ⇌ acyl carrier protein + Tetradecanoyl-CoA (n-C14:0CoA) in the cytosol. tetradecanoyl-ACP[acyl-carrier-protein] transferase (EC 2.3.1.180), encoded by SEVCU081_RS05250 or WP_001830062.1.
- 1-tetradecanoyl-sn-glycerol 3-phosphate + Tetradecanoyl-CoA (n-C14:0CoA) → CoA + 1,2-ditetradecanoyl-sn-glycerol 3-phosphate in the cytosol. myristoyl-1-acylglycerol-3-phosphate O-acyltransferase (EC 2.3.1.51), encoded by SEVCU081_RS08780 or EQW00_RS05675.
- CTP + H+ + 1,2-ditetradecanoyl-sn-glycerol 3-phosphate → CDP-1,2-ditetradecanoylglycerol + Diphosphate in the cytosol. CDP-diacylglycerol synthetase (n-C14:0) (EC 2.7.7.41), encoded by EQW00_RS07940 or SEVCU081_RS05400.
- CDP-1,2-ditetradecanoylglycerol + Glycerol 3-phosphate → CMP + H+ + Phosphatidylglycerophosphate (ditetradecanoyl, n-C14:0) in the cytosol. Phosphatidylglycerol synthase (n-C14:0) (EC 2.7.8.5), encoded by WP_002439546.1 or SEVCU081_RS05510.
- 1-octadecanoyl-sn-glycerol 3-phosphate + Stearoyl-CoA (n-C18:0CoA) → CoA + 1,2-dioctadecanoyl-sn-glycerol 3-phosphate in the cytosol. stearoyl-1-acylglycerol-3-phosphate O-acyltransferase (EC 2.3.1.51), encoded by EQW00_RS05675 or SEVCU081_RS08780.
- CTP + H+ + 1,2-dioctadecanoyl-sn-glycerol 3-phosphate → CDP-1,2-dioctadecanoylglycerol + Diphosphate in the cytosol. CDP-diacylglycerol synthetase (n-C18:0) (EC 2.7.7.41), encoded by EQW00_RS07940 or SEVCU081_RS05400.
- CDP-1,2-dioctadecanoylglycerol + Glycerol 3-phosphate → CMP + H+ + Phosphatidylglycerophosphate (dioctadecanoyl, n-C18:0) in the cytosol. Phosphatidylglycerol synthase (n-C18:0) (EC 2.7.8.5), encoded by SEVCU081_RS05510 or WP_002439546.1.
- H2O + Phosphatidylglycerophosphate (dioctadecanoyl, n-C18:0) → Phosphatidylglycerol (dioctadecanoyl, n-C18:0) + phosphate in the cytosol. phosphatidylglycerol phosphate phosphatase (n-C18:0) (EC 3.1.3.27), no gene assigned.
- 2 Phosphatidylglycerol (dioctadecanoyl, n-C18:0) ⇌ cardiolipin (tetraoctadecanoyl, n-C18:0) + Glycerol in the cytosol. stearoyl-cardiolipin synthase (EC 2.7.8.-), encoded by SEVCU081_RS05680.
- 2 Phosphatidylglycerol (ditetradecanoyl, n-C14:0) ⇌ cardiolipin (tetratetradecanoyl, n-C14:0) + Glycerol in the cytosol. myristoyl-cardiolipin synthase (EC 2.7.8.-), encoded by SEVCU081_RS05680.
- 2 Phosphatidylglycerol (dihexadecanoyl, n-C16:0) ⇌ cardiolipin (tetrahexadecanoyl, n-C16:0) + Glycerol in the cytosol. palmitoyl-cardiolipin synthase (EC 2.7.8.-), encoded by SEVCU081_RS05680.
- 2 Phosphatidylglycerol (12-methyl-tetradecanoyl, anteiso-C15) ⇌ cardiolipin (12-methyl-tetradecanoyl, anteiso-C15) + Glycerol in the cytosol. anteisopentadecanoyl-cardiolipin synthase (EC 2.7.8.-), encoded by SEVCU081_RS05680.
- 2 Phosphatidylglycerol (14-methyl-hexadecanoyl, anteiso-C17) ⇌ cardiolipin (14-methyl-hexadecanoyl, anteiso-C17) + Glycerol in the cytosol. anteisoheptadecanoyl-cardiolipin synthase (EC 2.7.8.-), encoded by SEVCU081_RS05680.
- 2 Phosphatidylglycerol (12-methyltridecanoyl, iso-C14) ⇌ cardiolipin (12-methyl-tridecanoyl, iso-C14) + Glycerol in the cytosol. isotetradecanoyl-cardiolipin synthase (EC 2.7.8.-), encoded by SEVCU081_RS05680.
- 2 Phosphatidylglycerol (13-methyltetradecanoyl, iso-C15) ⇌ cardiolipin (13-methyl-tetradecanoyl, iso-C15) + Glycerol in the cytosol. isopentadecanoyl-cardiolipin synthase (EC 2.7.8.-), encoded by SEVCU081_RS05680.
- 2 Phosphatidylglycerol (14-methylpentadecanoyl, iso-C16) ⇌ cardiolipin (14-methyl-pentadecanoyl, iso-C16) + Glycerol in the cytosol. isohexadecanoyl-cardiolipin synthase (EC 2.7.8.-), encoded by SEVCU081_RS05680.
- 2 Phosphatidylglycerol (15-methyl-hexadecanoyl, iso-C17) ⇌ cardiolipin (15-methyl-hexadecanoyl, iso-C17) + Glycerol in the cytosol. isoheptadecanoyl-cardiolipin synthase (EC 2.7.8.-), encoded by SEVCU081_RS05680.
- 2 Phosphatidylglycerol ⇌ cardiolipin + Glycerol in the cytosol. cardiolipin synthase, encoded by WP_002485425.1 or WP_002469217.1.
- Glycerol 3-phosphate + H2O ⇌ Glycerol + phosphate in the cytosol. Glycerol-3-phosphate phosphohydrolase, encoded by WP_002438460.1.
- Glycerol + NAD+ → glycerone + H+ + NADH in the cytosol. Glycerol dehydrogenase (EC 1.1.1.6), encoded by (EQW00_RS01175 or SEVCU081_RS02960) or (SEVCU081_RS02960 or EQW00_RS01175).
- ATP + Glycerol → ADP + Glycerol 3-phosphate + H+ in the cytosol. Glycerol Kinase (EC 2.7.1.30), encoded by glpK or SEVCU081_RS05595.
- Dodecanoyl-ACP (n-C12:0ACP) + Glycerol 3-phosphate → 1-acyl-sn-glycerol 3-phosphate(2-) + acyl carrier protein in the cytosol. glycerol-3-phosphate acyltransferase (C12:0) (EC 2.3.1.15), encoded by plsY or (SEVCU081_RS08995 and SEVCU081_RS05245).
- 1-acyl-sn-glycerol 3-phosphate(2-) + Dodecanoyl-ACP (n-C12:0ACP) → acyl carrier protein + 1,2-didodecanoyl-sn-glycerol 3-phosphate in the cytosol. 1-tetradecanoyl-sn-glycerol 3-phosphate O-acyltransferase (n-C12:0) (EC 2.3.1.51), encoded by SEVCU081_RS08780 or EQW00_RS05675.
- CTP + H+ + 1,2-didodecanoyl-sn-glycerol 3-phosphate → CDP-1,2-didodecanoylglycerol + Diphosphate in the cytosol. CDP-diacylglycerol synthetase (n-C12:0) (EC 2.7.7.41), encoded by EQW00_RS07940 or SEVCU081_RS05400.
- CDP-1,2-didodecanoylglycerol + Glycerol 3-phosphate → CMP + H+ + Phosphatidylglycerophosphate (didodecanoyl, n-C12:0) in the cytosol. Phosphatidylglycerol synthase (n-C12:0) (EC 2.7.8.5), encoded by WP_002439546.1 or SEVCU081_RS05510.
- 1-acyl-sn-glycerol 3-phosphate(2-) + H2O → laurate + Glycerol 3-phosphate + H+ in the cytosol. Lysophospholipase L1 (2-acylglycerophosphotidate, n-C12:0) (EC 3.1.1.5), encoded by EQW00_RS05520 or EQW00_RS07735 or SEVCU081_RS05605 or SEVCU081_RS08625.
- Glycerol 3-phosphate + Myristoyl-ACP (n-C14:0ACP) → 1-tetradecanoyl-sn-glycerol 3-phosphate + acyl carrier protein in the cytosol. glycerol-3-phosphate acyltransferase (C14:0) (EC 2.3.1.15), encoded by plsY or (SEVCU081_RS05245 and SEVCU081_RS08995).
- 1-tetradecanoyl-sn-glycerol 3-phosphate + Myristoyl-ACP (n-C14:0ACP) → acyl carrier protein + 1,2-ditetradecanoyl-sn-glycerol 3-phosphate in the cytosol. 1-tetradecanoyl-sn-glycerol 3-phosphate O-acyltransferase (n-C14:0) (EC 2.3.1.51), encoded by SEVCU081_RS08780 or EQW00_RS05675.
- 1-tetradecanoyl-sn-glycerol 3-phosphate + H2O → Glycerol 3-phosphate + H+ + tetradecanoate (n-C14:0) in the cytosol. Lysophospholipase L1 (2-acylglycerophosphotidate, n-C14:0) (EC 3.1.1.5), encoded by EQW00_RS05520 or SEVCU081_RS05605 or SEVCU081_RS08625 or EQW00_RS07735.
- Glycerol 3-phosphate + cis-tetradec-7-enoyl-[acyl-carrier protein] (n-C14:1) → 1-tetradec-7-enoyl-sn-glycerol 3-phosphate + acyl carrier protein in the cytosol. glycerol-3-phosphate acyltransferase (C14:1) (EC 2.3.1.15), encoded by plsY or (SEVCU081_RS08995 and SEVCU081_RS05245).
- 1-tetradec-7-enoyl-sn-glycerol 3-phosphate + cis-tetradec-7-enoyl-[acyl-carrier protein] (n-C14:1) → acyl carrier protein + 1,2-ditetradec-7-enoyl-sn-glycerol 3-phosphate in the cytosol. 1-tetradec-7-enoyl-sn-glycerol 3-phosphate O-acyltransferase (n-C14:1) (EC 2.3.1.51), encoded by EQW00_RS05675 or SEVCU081_RS08780.
- CTP + H+ + 1,2-ditetradec-7-enoyl-sn-glycerol 3-phosphate → CDP-1,2-ditetradec-7-enoylglycerol + Diphosphate in the cytosol. CDP-diacylglycerol synthetase (n-C14:1) (EC 2.7.7.41), encoded by EQW00_RS07940 or SEVCU081_RS05400.
- CDP-1,2-ditetradec-7-enoylglycerol + Glycerol 3-phosphate → CMP + H+ + Phosphatidylglycerophosphate (ditetradec-7-enoyl, n-C14:1) in the cytosol. Phosphatidylglycerol synthase (n-C14:1) (EC 2.7.8.5), encoded by SEVCU081_RS05510 or WP_002439546.1.
- 1-tetradec-7-enoyl-sn-glycerol 3-phosphate + H2O → Glycerol 3-phosphate + H+ + tetradecenoate (n-C14:1) in the cytosol. Lysophospholipase L1 (2-acylglycerophosphotidate, n-C14:1) (EC 3.1.1.5), encoded by EQW00_RS05520 or SEVCU081_RS05605 or SEVCU081_RS08625 or EQW00_RS07735.
- Glycerol 3-phosphate + Palmitoyl-ACP (n-C16:0ACP) → 1-hexadecanoyl-sn-glycerol 3-phosphate + acyl carrier protein in the cytosol. glycerol-3-phosphate acyltransferase (C16:0) (EC 2.3.1.15), encoded by plsY or (SEVCU081_RS08995 and SEVCU081_RS05245).
- 1-hexadecanoyl-sn-glycerol 3-phosphate + Palmitoyl-CoA (n-C16:0CoA) → CoA + 1,2-dihexadecanoyl-sn-glycerol 3-phosphate in the cytosol. palmitoyl-1-acylglycerol-3-phosphate O-acyltransferase (EC 2.3.1.51), encoded by EQW00_RS05675 or SEVCU081_RS08780.
- CTP + H+ + 1,2-dihexadecanoyl-sn-glycerol 3-phosphate → CDP-1,2-dihexadecanoylglycerol + Diphosphate in the cytosol. CDP-diacylglycerol synthetase (n-C16:0) (EC 2.7.7.41), encoded by SEVCU081_RS05400 or EQW00_RS07940.
- CDP-1,2-dihexadecanoylglycerol + Glycerol 3-phosphate → CMP + H+ + Phosphatidylglycerophosphate (dihexadecanoyl, n-C16:0) in the cytosol. Phosphatidylglycerol synthase (n-C16:0) (EC 2.7.8.5), encoded by WP_002439546.1 or SEVCU081_RS05510.
- 1-hexadecanoyl-sn-glycerol 3-phosphate + Palmitoyl-ACP (n-C16:0ACP) → acyl carrier protein + 1,2-dihexadecanoyl-sn-glycerol 3-phosphate in the cytosol. 1-hexadecanoyl-sn-glycerol 3-phosphate O-acyltransferase (n-C16:0) (EC 2.3.1.51), encoded by EQW00_RS05675 or SEVCU081_RS08780.
- 1-hexadecanoyl-sn-glycerol 3-phosphate + H2O → Glycerol 3-phosphate + H+ + Hexadecanoate (n-C16:0) in the cytosol. Lysophospholipase L1 (2-acylglycerophosphotidate, n-C16:0) (EC 3.1.1.5), encoded by EQW00_RS07735 or SEVCU081_RS05605 or SEVCU081_RS08625 or EQW00_RS05520.
- Glycerol 3-phosphate + cis-hexadec-9-enoyl-[acyl-carrier protein] (n-C16:1) → 1-hexadec-9-enoyl-sn-glycerol 3-phosphate + acyl carrier protein in the cytosol. glycerol-3-phosphate acyltransferase (C16:1) (EC 2.3.1.15), encoded by plsY or (SEVCU081_RS05245 and SEVCU081_RS08995).
- 1-hexadec-9-enoyl-sn-glycerol 3-phosphate + cis-hexadec-9-enoyl-[acyl-carrier protein] (n-C16:1) → acyl carrier protein + 1,2-dihexadec-9-enoyl-sn-glycerol 3-phosphate in the cytosol. 1-hexadec-7-enoyl-sn-glycerol 3-phosphate O-acyltransferase (n-C16:1) (EC 2.3.1.51), encoded by SEVCU081_RS08780 or EQW00_RS05675.
- CTP + H+ + 1,2-dihexadec-9-enoyl-sn-glycerol 3-phosphate → CDP-1,2-dihexadec-9-enoylglycerol + Diphosphate in the cytosol. CDP-diacylglycerol synthetase (n-C16:1) (EC 2.7.7.41), encoded by SEVCU081_RS05400 or EQW00_RS07940.
- CDP-1,2-dihexadec-9-enoylglycerol + Glycerol 3-phosphate → CMP + H+ + Phosphatidylglycerophosphate (dihexadec-9-enoyl, n-C16:1) in the cytosol. Phosphatidylglycerol synthase (n-C16:1) (EC 2.7.8.5), encoded by WP_002439546.1 or SEVCU081_RS05510.
- 1-hexadec-9-enoyl-sn-glycerol 3-phosphate + H2O → Glycerol 3-phosphate + H+ + Hexadecenoate (n-C16:1) in the cytosol. Lysophospholipase L1 (2-acylglycerophosphotidate, n-C16:1) (EC 3.1.1.5), encoded by SEVCU081_RS05605 or SEVCU081_RS08625 or EQW00_RS07735 or EQW00_RS05520.
- Glycerol 3-phosphate + Octadecanoyl-ACP (n-C18:0ACP) → 1-octadecanoyl-sn-glycerol 3-phosphate + acyl carrier protein in the cytosol. glycerol-3-phosphate acyltransferase (C18:0) (EC 2.3.1.15), encoded by plsY or (SEVCU081_RS05245 and SEVCU081_RS08995).
- 1-octadecanoyl-sn-glycerol 3-phosphate + Octadecanoyl-ACP (n-C18:0ACP) → acyl carrier protein + 1,2-dioctadecanoyl-sn-glycerol 3-phosphate in the cytosol. 1-octadecanoyl-sn-glycerol 3-phosphate O-acyltransferase (n-C18:0) (EC 2.3.1.51), encoded by SEVCU081_RS08780 or EQW00_RS05675.
- H2O + 1,2-dioctadecanoyl-sn-glycerol 3-phosphate → 1,2-Diacyl-sn-glycerol (dioctadecanoyl, n-C18:0) + phosphate in the cytosol. Phosphatidate phosphatase (n-C18:0) (EC 3.1.3.4), no gene assigned.
- 1,2-Diacyl-sn-glycerol (dioctadecanoyl, n-C18:0) + ATP → ADP + H+ + 1,2-dioctadecanoyl-sn-glycerol 3-phosphate in the cytosol. diacylglycerol kinase (n-C18:0) (EC 2.7.1.107), encoded by SEVCU081_RS03240 or WP_001830377.1 or WP_002440082.1.
- 1-octadecanoyl-sn-glycerol 3-phosphate + H2O → Glycerol 3-phosphate + H+ + octadecanoate (n-C18:0) in the cytosol. Lysophospholipase L1 (2-acylglycerophosphotidate, n-C18:0) (EC 3.1.1.5), encoded by EQW00_RS05520 or EQW00_RS07735 or SEVCU081_RS08625 or SEVCU081_RS05605.
- Glycerol 3-phosphate + cis-octadec-11-enoyl-[acyl-carrier protein] (n-C18:1) → 1-octadec-11-enoyl-sn-glycerol 3-phosphate + acyl carrier protein in the cytosol. glycerol-3-phosphate acyltransferase (C18:1) (EC 2.3.1.15), encoded by plsY or (SEVCU081_RS05245 and SEVCU081_RS08995).
- 1-octadec-11-enoyl-sn-glycerol 3-phosphate + cis-octadec-11-enoyl-[acyl-carrier protein] (n-C18:1) → acyl carrier protein + 1,2-dioctadec-11-enoyl-sn-glycerol 3-phosphate in the cytosol. 1-octadec-7-enoyl-sn-glycerol 3-phosphate O-acyltransferase (n-C18:1) (EC 2.3.1.51), encoded by SEVCU081_RS08780 or EQW00_RS05675.
- CTP + H+ + 1,2-dioctadec-11-enoyl-sn-glycerol 3-phosphate → CDP-1,2-dioctadec-11-enoylglycerol + Diphosphate in the cytosol. CDP-diacylglycerol synthetase (n-C18:1) (EC 2.7.7.41), encoded by SEVCU081_RS05400 or EQW00_RS07940.
- CDP-1,2-dioctadec-11-enoylglycerol + Glycerol 3-phosphate → CMP + H+ + Phosphatidylglycerophosphate (dioctadec-11-enoyl, n-C18:1) in the cytosol. Phosphatidylglycerol synthase (n-C18:1) (EC 2.7.8.5), encoded by WP_002439546.1 or SEVCU081_RS05510.
- 1-octadec-11-enoyl-sn-glycerol 3-phosphate + H2O → Glycerol 3-phosphate + H+ + octadecenoate (n-C18:1) in the cytosol. Lysophospholipase L1 (2-acylglycerophosphotidate, n-C18:1) (EC 3.1.1.5), encoded by EQW00_RS05520 or SEVCU081_RS08625 or SEVCU081_RS05605 or EQW00_RS07735.
- fa4coa,Anteiso-C15:0 CoA Anteisopentadecanoyl-CoA + Glycerol 3-phosphate + H+ → 1-anteisopentadecanoyl-sn-glycerol 3-phosphate (12-methyl-tetradecanoyl, anteiso-C15) + CoA in the cytosol. anteisopentadecanoyl-glycerol-3-phosphate O-acyltransferase (EC 2.3.1.15), encoded by plsY or (SEVCU081_RS08995 and SEVCU081_RS05245).
- 1-anteisopentadecanoyl-sn-glycerol 3-phosphate (12-methyl-tetradecanoyl, anteiso-C15) + fa4coa,Anteiso-C15:0 CoA Anteisopentadecanoyl-CoA → CoA + H+ + 1,2-dianteisopentadecanoyl-sn-glycerol 3-phosphate (12-methyl-tetradecanoyl, anteiso-C15) in the cytosol. anteisopentadecanoyl-1-acylglycerol-3-phosphate O-acyltransferase (EC 2.3.1.51), encoded by SEVCU081_RS08780 or EQW00_RS05675.
- CTP + H+ + 1,2-dianteisopentadecanoyl-sn-glycerol 3-phosphate (12-methyl-tetradecanoyl, anteiso-C15) → CDP-1,2-dianteisopentadecanoylglycerol (12-methyl-tetradecanoyl, anteiso-C15) + Diphosphate in the cytosol. anteisopentadecanoyl-phosphatidate cytidylyltransferase (EC 2.7.7.41), encoded by EQW00_RS07940 or SEVCU081_RS05400.
- CDP-1,2-dianteisopentadecanoylglycerol (12-methyl-tetradecanoyl, anteiso-C15) + Glycerol 3-phosphate → CMP + H+ + Phosphatidylglycerophosphate (12-methyl-tetradecanoyl, anteiso-C15) in the cytosol. anteisopentadecanoyl-CDPdiacylglycerolsn-glycerol-3-phosphate 3-phosphatidyltransferase (EC 2.7.8.5), encoded by SEVCU081_RS05510 or WP_002439546.1.
- fa12coa,Anteiso-C17:0 CoA Anteisoheptadecanoyl-CoA + Glycerol 3-phosphate → 1-anteisoheptadecanoyl-sn-glycerol 3-phosphate (14-methyl-hexadecanoyl, anteiso-C17) + CoA in the cytosol. anteisoheptadecanoyl-glycerol-3-phosphate O-acyltransferase (EC 2.3.1.15), encoded by plsY or (SEVCU081_RS05245 and SEVCU081_RS08995).
- 1-anteisoheptadecanoyl-sn-glycerol 3-phosphate (14-methyl-hexadecanoyl, anteiso-C17) + fa12coa,Anteiso-C17:0 CoA Anteisoheptadecanoyl-CoA → CoA + 1,2-dianteisoheptadecanoyl-sn-glycerol 3-phosphate (14-methyl-hexadecanoyl, anteiso-C17) in the cytosol. anteisoheptadecanoyl-1-acylglycerol-3-phosphate O-acyltransferase (EC 2.3.1.51), encoded by EQW00_RS05675 or SEVCU081_RS08780.
- CTP + H+ + 1,2-dianteisoheptadecanoyl-sn-glycerol 3-phosphate (14-methyl-hexadecanoyl, anteiso-C17) → CDP-1,2-dianteisoheptadecanoylglycerol (14-methyl-hexadecanoyl, anteiso-C17) + Diphosphate in the cytosol. anteisoheptadecanoyl-phosphatidate cytidylyltransferase (EC 2.7.7.41), encoded by EQW00_RS07940 or SEVCU081_RS05400.
- CDP-1,2-dianteisoheptadecanoylglycerol (14-methyl-hexadecanoyl, anteiso-C17) + Glycerol 3-phosphate → CMP + H+ + Phosphatidylglycerophosphate (14-methyl-hexadecanoyl, anteiso-C17) in the cytosol. anteisoheptadecanoyl-CDPdiacylglycerolsn-glycerol-3-phosphate 3-phosphatidyltransferase (EC 2.7.8.5), encoded by SEVCU081_RS05510 or WP_002439546.1.
- H2O + Phosphatidylglycerophosphate (14-methyl-hexadecanoyl, anteiso-C17) → Phosphatidylglycerol (14-methyl-hexadecanoyl, anteiso-C17) + phosphate in the cytosol. anteisoheptadecanoyl-Phosphatidylglycerophosphate phosphohydrolase (EC 3.1.3.27), no gene assigned.
- CDP-1,2-dianteisoheptadecanoylglycerol (14-methyl-hexadecanoyl, anteiso-C17) + L-serine → CMP + H+ + Phosphatidylserine (14-methyl-hexadecanoyl, anteiso-C17) in the cytosol. anteisoheptadecanoyl-CDPdiacylglycerol-serine O-phosphatidyltransferase (EC 2.7.8.8), no gene assigned.
- H+ + Phosphatidylserine (14-methyl-hexadecanoyl, anteiso-C17) → CO2 + Phosphatidylethanolamine (14-methyl-hexadecanoyl, anteiso-C17) in the cytosol. anteisoheptadecanoyl-phosphatidylserine decarboxylase (EC 4.1.1.65), no gene assigned.
- H2O + 1,2-dianteisoheptadecanoyl-sn-glycerol 3-phosphate (14-methyl-hexadecanoyl, anteiso-C17) → 1,2-Dianteisoheptadecanoyl-sn-glycerol + phosphate in the cytosol. anteisoheptadecanoyl-phosphatidic acid phosphatase (EC 3.1.3.4), no gene assigned.
- 1,2-Dianteisoheptadecanoyl-sn-glycerol + UDPglucose ⇌ H+ + Monoglucosyl-1,2 dianteisoheptadecanoylglycerol + UDP in the cytosol. anteisoheptadecanoyl-UDP-glucosyltransferase (monoglucosyl), encoded by SEVCU081_RS03960.
- Monoglucosyl-1,2 dianteisoheptadecanoylglycerol + UDPglucose ⇌ Diglucosyl-1,2 dianteisoheptadecanoylglycerol + H+ + UDP in the cytosol. anteisoheptadecanoyl-UDP-glucosyltransferase (diglucosyl), encoded by SEVCU081_RS03960.
- 1,2-Dianteisoheptadecanoyl-sn-glycerol + ATP → ADP + H+ + 1,2-dianteisoheptadecanoyl-sn-glycerol 3-phosphate (14-methyl-hexadecanoyl, anteiso-C17) in the cytosol. anteisoheptadecanoyl-Diacylglycerol kinase (EC 2.7.1.107), encoded by WP_002440082.1 or WP_001830377.1 or SEVCU081_RS03240.
- Glycerol 3-phosphate + H+ + fa1coa,Iso-C14:0 CoA Isotetradecanoyl-CoA → 1-isotetradecanoyl-sn-glycerol 3-phosphate (12-methyl-tridecanoyl, iso-C14) + CoA in the cytosol. isotetradecanoyl-glycerol-3-phosphate O-acyltransferase (EC 2.3.1.15), encoded by plsY or (SEVCU081_RS05245 and SEVCU081_RS08995).
- 1-isotetradecanoyl-sn-glycerol 3-phosphate (12-methyl-tridecanoyl, iso-C14) + fa1coa,Iso-C14:0 CoA Isotetradecanoyl-CoA → CoA + H+ + 1,2-diisotetradecanoyl-sn-glycerol 3-phosphate (12-methyl-tridecanoyl, iso-C14) in the cytosol. isotetradecanoyl-1-acylglycerol-3-phosphate O-acyltransferase (EC 2.3.1.51), encoded by EQW00_RS05675 or SEVCU081_RS08780.
- CTP + H+ + 1,2-diisotetradecanoyl-sn-glycerol 3-phosphate (12-methyl-tridecanoyl, iso-C14) → CDP-1,2-diisotetradecanoylglycerol (12-methyl-tridecanoyl, iso-C14) + Diphosphate in the cytosol. isotetradecanoyl-phosphatidate cytidylyltransferase (EC 2.7.7.41), encoded by EQW00_RS07940 or SEVCU081_RS05400.
- CDP-1,2-diisotetradecanoylglycerol (12-methyl-tridecanoyl, iso-C14) + Glycerol 3-phosphate → CMP + H+ + Phosphatidylglycerophosphate (12-methyltridecanoyl, iso-C14) in the cytosol. isotetradecanoyl-CDPdiacylglycerolsn-glycerol-3-phosphate 3-phosphatidyltransferase (EC 2.7.8.5), encoded by WP_002439546.1 or SEVCU081_RS05510.
- Glycerol 3-phosphate + H+ + fa3coa,Iso-C15:0 CoA Isopentadecanoyl-CoA → 1-isopentadecanoyl-sn-glycerol 3-phosphate (13-methyl-tetradecanoyl, iso-C15) + CoA in the cytosol. isopentadecanoyl-glycerol-3-phosphate O-acyltransferase (EC 2.3.1.15), encoded by plsY or (SEVCU081_RS08995 and SEVCU081_RS05245).
- 1-isopentadecanoyl-sn-glycerol 3-phosphate (13-methyl-tetradecanoyl, iso-C15) + fa3coa,Iso-C15:0 CoA Isopentadecanoyl-CoA → CoA + H+ + 1,2-diisopentadecanoyl-sn-glycerol 3-phosphate (13-methyl-tetradecanoyl, iso-C15) in the cytosol. isopentadecanoyl-1-acylglycerol-3-phosphate O-acyltransferase (EC 2.3.1.51), encoded by EQW00_RS05675 or SEVCU081_RS08780.
- CTP + H+ + 1,2-diisopentadecanoyl-sn-glycerol 3-phosphate (13-methyl-tetradecanoyl, iso-C15) → CDP-1,2-diisopentadecanoylglycerol (13-methyl-tetradecanoyl, iso-C15) + Diphosphate in the cytosol. isopentadecanoyl-phosphatidate cytidylyltransferase (EC 2.7.7.41), encoded by EQW00_RS07940 or SEVCU081_RS05400.
- CDP-1,2-diisopentadecanoylglycerol (13-methyl-tetradecanoyl, iso-C15) + Glycerol 3-phosphate → CMP + H+ + Phosphatidylglycerophosphate (13-methyltetradecanoyl, iso-C15) in the cytosol. isopentadecanoyl-CDPdiacylglycerolsn-glycerol-3-phosphate 3-phosphatidyltransferase (EC 2.7.8.5), encoded by WP_002439546.1 or SEVCU081_RS05510.

Subsystem: Glycerophospholipid metabolism